Pathway: Xylene degradation - Klebsiella aerogenes EA1509E
KEGG pathway ear00622
Organism: Klebsiella aerogenes EA1509E (Prokaryotes > Bacteria > Enterobacteria > Klebsiella)
Derived from the reference map by orthology, which does not show that the pathway is active here.
Class: Metabolism > Xenobiotics biodegradation and metabolism

## Benzoate degradation, benzoate => catechol / methylbenzoate => methylcatechol (module M00551, complete in this genome)
1. Benzoate => (1R,6S)-1,6-Dihydroxycyclohexa-2,4-diene-1-carboxylate. Benzoate + NADH + H+ + Oxygen <=> (1R,6S)-1,6-Dihydroxycyclohexa-2,4-diene-1-carboxylate + NAD+ (R05621, EC 1.14.12.10). Catalysed by benzoate/toluate 1,2-dioxygenase subunit alpha: CCG29901; benzoate/toluate 1,2-dioxygenase subunit beta: CCG29902; benzoate/toluate 1,2-dioxygenase reductase component: CCG29903.
2. (1R,6S)-1,6-Dihydroxycyclohexa-2,4-diene-1-carboxylate => Catechol. (1R,6S)-1,6-Dihydroxycyclohexa-2,4-diene-1-carboxylate + NAD+ <=> Catechol + NADH + CO2 + H+ (R00813, EC 1.3.1.25). Catalysed by dihydroxycyclohexadiene carboxylate dehydrogenase: CCG29904.
3. New starting compound: Toluate => cis-1,2-Dihydroxy-4-methylcyclohexa-3,5-diene-1-carboxylate. Toluate + Oxygen + NADH + H+ <=> cis-1,2-Dihydroxy-4-methylcyclohexa-3,5-diene-1-carboxylate + NAD+ (R05290, EC 1.14.12.-). Catalysed by benzoate/toluate 1,2-dioxygenase subunit alpha: CCG29901; benzoate/toluate 1,2-dioxygenase subunit beta: CCG29902; benzoate/toluate 1,2-dioxygenase reductase component: CCG29903.
4. cis-1,2-Dihydroxy-4-methylcyclohexa-3,5-diene-1-carboxylate => 4-Methylcatechol. cis-1,2-Dihydroxy-4-methylcyclohexa-3,5-diene-1-carboxylate + NAD+ <=> 4-Methylcatechol + CO2 + NADH + H+ (R05292, EC 1.3.1.67). Catalysed by dihydroxycyclohexadiene carboxylate dehydrogenase: CCG29904.
5. New starting compound: o-Toluate => 1,2-Dihydroxy-6-methylcyclohexa-3,5-dienecarboxylate. o-Toluate + Oxygen + NADH + H+ <=> 1,2-Dihydroxy-6-methylcyclohexa-3,5-dienecarboxylate + NAD+ (R05428, EC 1.14.12.-). Catalysed by benzoate/toluate 1,2-dioxygenase subunit alpha: CCG29901; benzoate/toluate 1,2-dioxygenase subunit beta: CCG29902; benzoate/toluate 1,2-dioxygenase reductase component: CCG29903.
6. 1,2-Dihydroxy-6-methylcyclohexa-3,5-dienecarboxylate => 2,3-Dihydroxytoluene. 1,2-Dihydroxy-6-methylcyclohexa-3,5-dienecarboxylate + NAD+ <=> 2,3-Dihydroxytoluene + NADH + CO2 + H+ (R05314, EC 1.3.1.68). Catalysed by dihydroxycyclohexadiene carboxylate dehydrogenase: CCG29904.
7. New starting compound: m-Methylbenzoate => 1,6-Dihydroxy-5-methylcyclohexa-2,4-dienecarboxylate. m-Methylbenzoate + NADH + Oxygen + H+ <=> 1,6-Dihydroxy-5-methylcyclohexa-2,4-dienecarboxylate + NAD+ (R05665, EC 1.14.12.-). Catalysed by benzoate/toluate 1,2-dioxygenase subunit alpha: CCG29901; benzoate/toluate 1,2-dioxygenase subunit beta: CCG29902; benzoate/toluate 1,2-dioxygenase reductase component: CCG29903.
8. 1,6-Dihydroxy-5-methylcyclohexa-2,4-dienecarboxylate => 2,3-Dihydroxytoluene. 1,6-Dihydroxy-5-methylcyclohexa-2,4-dienecarboxylate + NAD+ <=> 2,3-Dihydroxytoluene + CO2 + NADH + H+ (R05309, EC 1.3.1.-). Catalysed by dihydroxycyclohexadiene carboxylate dehydrogenase: CCG29904.

## Xylene degradation, xylene => methylbenzoate (module M00537, partly present)
1. p-Xylene => 4-Methylbenzyl alcohol. Reaction R05288. No gene is listed for this step.
2. 4-Methylbenzyl alcohol => p-Tolualdehyde. 4-Methylbenzyl alcohol + NAD+ <=> p-Tolualdehyde + NADH + H+ (R05282, EC 1.1.1.90). Catalysed by aryl-alcohol dehydrogenase: CCG29830.
3. p-Tolualdehyde => Toluate. p-Tolualdehyde + NADP+ + H2O <=> Toluate + NADPH + H+ (R05289, EC 1.2.1.28). Catalysed by benzaldehyde dehydrogenase (NAD): CCG29859.
4. New starting compound: o-Xylene => 2-Methylbenzyl alcohol. Reaction R05442. No gene is listed for this step.
5. 2-Methylbenzyl alcohol => 2-Methylbenzaldehyde. 2-Methylbenzyl alcohol + NAD+ <=> 2-Methylbenzaldehyde + NADH + H+ (R05348, EC 1.1.1.90). Catalysed by aryl-alcohol dehydrogenase: CCG29830.
6. 2-Methylbenzaldehyde => o-Toluate. 2-Methylbenzaldehyde + NADP+ + H2O <=> o-Toluate + NADPH + H+ (R05663, EC 1.2.1.28). Catalysed by benzaldehyde dehydrogenase (NAD): CCG29859.
7. New starting compound: m-Xylene => 3-Methylbenzyl alcohol. Reaction R05443. No gene is listed for this step.
8. 3-Methylbenzyl alcohol => 3-Methylbenzaldehyde. 3-Methylbenzyl alcohol + NAD+ <=> 3-Methylbenzaldehyde + NADH + H+ (R05347, EC 1.1.1.90). Catalysed by aryl-alcohol dehydrogenase: CCG29830.
9. 3-Methylbenzaldehyde => m-Methylbenzoate. 3-Methylbenzaldehyde + NADP+ + H2O <=> m-Methylbenzoate + NADPH + H+ (R05664, EC 1.2.1.28). Catalysed by benzaldehyde dehydrogenase (NAD): CCG29859.

## Further reactions
- 2-Hydroxy-5-methyl-cis,cis-muconate <=> 2-Oxo-5-methyl-cis-muconate (R05389, EC 5.3.2.6). Catalysed by 4-oxalocrotonate tautomerase: CCG29884.
- Toluate => cis-1,2-Dihydroxy-4-methylcyclohexa-3,5-diene-1-carboxylate. Toluate + Oxygen + NADPH + H+ <=> cis-1,2-Dihydroxy-4-methylcyclohexa-3,5-diene-1-carboxylate + NADP+ (R05291, EC 1.14.12.-). Catalysed by benzoate/toluate 1,2-dioxygenase subunit alpha: CCG29901; benzoate/toluate 1,2-dioxygenase subunit beta: CCG29902; benzoate/toluate 1,2-dioxygenase reductase component: CCG29903.
- cis-1,2-Dihydroxy-4-methylcyclohexa-3,5-diene-1-carboxylate => 4-Methylcatechol. cis-1,2-Dihydroxy-4-methylcyclohexa-3,5-diene-1-carboxylate + NADP+ <=> 4-Methylcatechol + CO2 + NADPH + H+ (R05293, EC 1.3.1.67). Catalysed by dihydroxycyclohexadiene carboxylate dehydrogenase: CCG29904.

## Modules complete in this genome
- Benzoate degradation, benzoate => catechol / methylbenzoate => methylcatechol (M00551)
